One subsystem of Mada85 (Talon-Jost/SynCom), a genome-scale metabolic model of an organism or community that the file does not name: 15 reactions and 1 gene.

- H2O + CELB => 2 beta-D-Glucose in the cytosol. cellobiose glucohydrolase (EC 3.2.1.21), encoded by gnl_DSMZ_unitig_0_quiver_consensus_1504673_1503336.
- H2O + CELB => 2 D-Glucose in the cytosol. cellobiose glucohydrolase (EC 3.2.1.21), encoded by gnl_DSMZ_unitig_0_quiver_consensus_1504673_1503336.
- H2O + alpha-Methyl-D-glucoside <=> D-Glucose + Methanol in the cytosol. beta-glucosidase (methyl-alpha-D-glucoside) (EC 3.2.1.21), encoded by gnl_DSMZ_unitig_0_quiver_consensus_1504673_1503336.
- H2O + beta-Methylglucoside <=> D-Glucose + Methanol in the cytosol. beta-glucosidase (EC 3.2.1.21), encoded by gnl_DSMZ_unitig_0_quiver_consensus_1504673_1503336.
- H2O + beta-D-Glucosyl-2-coumarinate => D-Glucose + 2-Coumarinate in the cytosol. beta-D-Glucosyl-2-coumarinate glucohydrolase (EC 3.2.1.21), encoded by gnl_DSMZ_unitig_0_quiver_consensus_1504673_1503336.
- H2O + D-Glucoside => D-Glucose + ROH in the cytosol. D-Glucoside glucohydrolase (EC 3.2.1.21), encoded by gnl_DSMZ_unitig_0_quiver_consensus_1504673_1503336.
- H2O + Cyanoglycoside => D-Glucose + Cyanohydrin in the cytosol. Cyanoglycoside glucohydrolase (EC 3.2.1.21), encoded by gnl_DSMZ_unitig_0_quiver_consensus_1504673_1503336. KEGG R04949; MetaNetX MNXR109242.
- H2O + beta-Cellobiose => 2 beta-D-Glucose in the cytosol. cellobiose glucohydrolase (EC 3.2.1.21), encoded by gnl_DSMZ_unitig_0_quiver_consensus_1504673_1503336.
- H2O + alpha-Cellobiose => 2 ALPHA-D-GLUCOSE in the cytosol. cellobiose glucohydrolase (EC 3.2.1.21), encoded by gnl_DSMZ_unitig_0_quiver_consensus_1504673_1503336.
- H2O + Cyanoglycoside => beta-D-Glucose + Cyanohydrin in the cytosol. Cyanoglycoside glucohydrolase (EC 3.2.1.21), encoded by gnl_DSMZ_unitig_0_quiver_consensus_1504673_1503336.
- H2O + Cyanoglycoside => Cyanohydrin + ALPHA-D-GLUCOSE in the cytosol. Cyanoglycoside glucohydrolase (EC 3.2.1.21), encoded by gnl_DSMZ_unitig_0_quiver_consensus_1504673_1503336.
- H2O + beta-D-Glucosyl-2-coumarinate => beta-D-Glucose + 2-Coumarinate in the cytosol. beta-D-Glucosyl-2-coumarinate glucohydrolase (EC 3.2.1.21), encoded by gnl_DSMZ_unitig_0_quiver_consensus_1504673_1503336.
- H2O + beta-D-Glucosyl-2-coumarinate => 2-Coumarinate + ALPHA-D-GLUCOSE in the cytosol. beta-D-Glucosyl-2-coumarinate glucohydrolase (EC 3.2.1.21), encoded by gnl_DSMZ_unitig_0_quiver_consensus_1504673_1503336.
- H2O + Cellulose => beta-D-Glucose in the cytosol. 1,4-beta-D-Glucan glucohydrolase (EC 3.2.1.21), encoded by gnl_DSMZ_unitig_0_quiver_consensus_1504673_1503336.
- 499 H2O + Cellulose-e0 => 500 D-Glucose in the extracellular space. Extracellular cellulose degradation (EC 3.2.1.21), encoded by gnl_DSMZ_unitig_0_quiver_consensus_1504673_1503336.

Subsystem: lotaustralin degradation